# Fatty acid biosynthesis - Lysinibacillus sp. SGAir0095
KEGG pathway lyg00061
Organism: Lysinibacillus sp. SGAir0095 (Prokaryotes > Bacteria > Bacilli > Lysinibacillus)
Projected from a reference pathway through KEGG orthologs, so not all of it need apply to this organism.
Class: Metabolism > Lipid metabolism

Fatty acid biosynthesis, elongation (module M00083, complete in this genome)
1) Acetyl-[acyl-carrier protein] + Malonyl-[acyl-carrier protein] => Acetoacetyl-[acp]. Acetyl-[acyl-carrier protein] + Malonyl-[acyl-carrier protein] <=> Acetoacetyl-[acp] + CO2 + Acyl-carrier protein (R04355, EC 2.3.1.179). Catalysed by 3-oxoacyl-[acyl-carrier-protein] synthase II: fabF (C1N55_05105), fabF (C1N55_09955), C1N55_03495.
2) Acetoacetyl-[acp] <=> (3R)-3-Hydroxybutanoyl-[acyl-carrier protein]. (3R)-3-Hydroxybutanoyl-[acyl-carrier protein] + NADP+ <=> Acetoacetyl-[acp] + NADPH + H+ (R04533, EC 1.1.1.100). Catalysed by 3-oxoacyl-[acyl-carrier protein] reductase: C1N55_10860, C1N55_04725, C1N55_10040, C1N55_06070, C1N55_19460, C1N55_11055, C1N55_06585, C1N55_08115, C1N55_08525.
3) (3R)-3-Hydroxybutanoyl-[acyl-carrier protein] <=> But-2-enoyl-[acyl-carrier protein]. (3R)-3-Hydroxybutanoyl-[acyl-carrier protein] <=> But-2-enoyl-[acyl-carrier protein] + H2O (R04428, EC 4.2.1.59). Catalysed by 3-hydroxyacyl-[acyl-carrier-protein] dehydratase: fabZ (C1N55_04365).
4) But-2-enoyl-[acyl-carrier protein] <=> Butyryl-[acp]. Butyryl-[acp] + NAD+ <=> But-2-enoyl-[acyl-carrier protein] + NADH + H+ (R04429, EC 1.3.1.9). Catalysed by enoyl-[acyl-carrier protein] reductase I: C1N55_07925. Alternatively: Butyryl-[acp] + NADP+ <=> But-2-enoyl-[acyl-carrier protein] + NADPH + H+ (R04430, EC 1.3.1.10). Catalysed by enoyl-[acyl-carrier protein] reductase I: C1N55_07925.
5) Butyryl-[acp] + Malonyl-[acyl-carrier protein] => 3-Oxohexanoyl-[acp]. Butyryl-[acp] + Malonyl-[acyl-carrier protein] <=> 3-Oxohexanoyl-[acp] + CO2 + Acyl-carrier protein (R04952, EC 2.3.1.179). Catalysed by 3-oxoacyl-[acyl-carrier-protein] synthase II: fabF, C1N55_03495.
6) 3-Oxohexanoyl-[acp] <=> (3R)-3-Hydroxyhexanoyl-[acyl-carrier protein]. (3R)-3-Hydroxyhexanoyl-[acyl-carrier protein] + NADP+ <=> 3-Oxohexanoyl-[acp] + NADPH + H+ (R04953, EC 1.1.1.100). Catalysed by 3-oxoacyl-[acyl-carrier protein] reductase: C1N55_10860, C1N55_04725, C1N55_10040, C1N55_06070, C1N55_19460, C1N55_11055, C1N55_06585, C1N55_08115, C1N55_08525.
7) (3R)-3-Hydroxyhexanoyl-[acyl-carrier protein] <=> trans-Hex-2-enoyl-[acp]. (3R)-3-Hydroxyhexanoyl-[acyl-carrier protein] <=> trans-Hex-2-enoyl-[acp] + H2O (R04954, EC 4.2.1.59). Catalysed by 3-hydroxyacyl-[acyl-carrier-protein] dehydratase: fabZ.
8) trans-Hex-2-enoyl-[acp] <=> Hexanoyl-[acp]. Hexanoyl-[acp] + NAD+ <=> trans-Hex-2-enoyl-[acp] + NADH + H+ (R04955, EC 1.3.1.9). Catalysed by enoyl-[acyl-carrier protein] reductase I: C1N55_07925. Alternatively: Hexanoyl-[acp] + NADP+ <=> trans-Hex-2-enoyl-[acp] + NADPH + H+ (R04956, EC 1.3.1.10). Catalysed by enoyl-[acyl-carrier protein] reductase I: C1N55_07925.
9) Hexanoyl-[acp] + Malonyl-[acyl-carrier protein] => 3-Oxooctanoyl-[acp]. Hexanoyl-[acp] + Malonyl-[acyl-carrier protein] <=> 3-Oxooctanoyl-[acp] + CO2 + Acyl-carrier protein (R04957, EC 2.3.1.179). Catalysed by 3-oxoacyl-[acyl-carrier-protein] synthase II: fabF, C1N55_03495.
10) 3-Oxooctanoyl-[acp] <=> (3R)-3-Hydroxyoctanoyl-[acyl-carrier protein]. (3R)-3-Hydroxyoctanoyl-[acyl-carrier protein] + NADP+ <=> 3-Oxooctanoyl-[acp] + NADPH + H+ (R04536, EC 1.1.1.100). Catalysed by 3-oxoacyl-[acyl-carrier protein] reductase: C1N55_10860, C1N55_04725, C1N55_10040, C1N55_06070, C1N55_19460, C1N55_11055, C1N55_06585, C1N55_08115, C1N55_08525.
11) (3R)-3-Hydroxyoctanoyl-[acyl-carrier protein] <=> trans-Oct-2-enoyl-[acp]. (3R)-3-Hydroxyoctanoyl-[acyl-carrier protein] <=> trans-Oct-2-enoyl-[acp] + H2O (R04537, EC 4.2.1.59). Catalysed by 3-hydroxyacyl-[acyl-carrier-protein] dehydratase: fabZ.
12) trans-Oct-2-enoyl-[acp] <=> Octanoyl-[acp]. Octanoyl-[acp] + NAD+ <=> trans-Oct-2-enoyl-[acp] + NADH + H+ (R04958, EC 1.3.1.9). Catalysed by enoyl-[acyl-carrier protein] reductase I: C1N55_07925. Alternatively: Octanoyl-[acp] + NADP+ <=> trans-Oct-2-enoyl-[acp] + NADPH + H+ (R04959, EC 1.3.1.10). Catalysed by enoyl-[acyl-carrier protein] reductase I: C1N55_07925.
13) Octanoyl-[acp] + Malonyl-[acyl-carrier protein] => 3-Oxodecanoyl-[acp]. Octanoyl-[acp] + Malonyl-[acyl-carrier protein] <=> 3-Oxodecanoyl-[acp] + CO2 + Acyl-carrier protein (R04960, EC 2.3.1.179). Catalysed by 3-oxoacyl-[acyl-carrier-protein] synthase II: fabF, C1N55_03495.
14) 3-Oxodecanoyl-[acp] <=> (3R)-3-Hydroxydecanoyl-[acyl-carrier protein]. (3R)-3-Hydroxydecanoyl-[acyl-carrier protein] + NADP+ <=> 3-Oxodecanoyl-[acp] + NADPH (R04534, EC 1.1.1.100). Catalysed by 3-oxoacyl-[acyl-carrier protein] reductase: C1N55_10860, C1N55_04725, C1N55_10040, C1N55_06070, C1N55_19460, C1N55_11055, C1N55_06585, C1N55_08115, C1N55_08525.
15) (3R)-3-Hydroxydecanoyl-[acyl-carrier protein] <=> trans-Dec-2-enoyl-[acp]. (3R)-3-Hydroxydecanoyl-[acyl-carrier protein] <=> trans-Dec-2-enoyl-[acp] + H2O (R04535, EC 4.2.1.59). Catalysed by 3-hydroxyacyl-[acyl-carrier-protein] dehydratase: fabZ.
16) trans-Dec-2-enoyl-[acp] <=> Decanoyl-[acp]. Decanoyl-[acp] + NAD+ <=> trans-Dec-2-enoyl-[acp] + NADH + H+ (R04961, EC 1.3.1.9). Catalysed by enoyl-[acyl-carrier protein] reductase I: C1N55_07925. Alternatively: Decanoyl-[acp] + NADP+ <=> trans-Dec-2-enoyl-[acp] + NADPH + H+ (R04962, EC 1.3.1.10). Catalysed by enoyl-[acyl-carrier protein] reductase I: C1N55_07925.
17) Decanoyl-[acp] + Malonyl-[acyl-carrier protein] => 3-Oxododecanoyl-[acp]. Decanoyl-[acp] + Malonyl-[acyl-carrier protein] <=> 3-Oxododecanoyl-[acp] + CO2 + Acyl-carrier protein (R04963, EC 2.3.1.179). Catalysed by 3-oxoacyl-[acyl-carrier-protein] synthase II: fabF, C1N55_03495.
18) 3-Oxododecanoyl-[acp] <=> (3R)-3-Hydroxydodecanoyl-[acyl-carrier protein]. (3R)-3-Hydroxydodecanoyl-[acyl-carrier protein] + NADP+ <=> 3-Oxododecanoyl-[acp] + NADPH + H+ (R04964, EC 1.1.1.100). Catalysed by 3-oxoacyl-[acyl-carrier protein] reductase: C1N55_10860, C1N55_04725, C1N55_10040, C1N55_06070, C1N55_19460, C1N55_11055, C1N55_06585, C1N55_08115, C1N55_08525.
19) (3R)-3-Hydroxydodecanoyl-[acyl-carrier protein] <=> trans-Dodec-2-enoyl-[acp]. (3R)-3-Hydroxydodecanoyl-[acyl-carrier protein] <=> trans-Dodec-2-enoyl-[acp] + H2O (R04965, EC 4.2.1.59). Catalysed by 3-hydroxyacyl-[acyl-carrier-protein] dehydratase: fabZ.
20) trans-Dodec-2-enoyl-[acp] <=> Dodecanoyl-[acyl-carrier protein]. Dodecanoyl-[acyl-carrier protein] + NAD+ <=> trans-Dodec-2-enoyl-[acp] + NADH + H+ (R04724, EC 1.3.1.9). Catalysed by enoyl-[acyl-carrier protein] reductase I: C1N55_07925. Alternatively: Dodecanoyl-[acyl-carrier protein] + NADP+ <=> trans-Dodec-2-enoyl-[acp] + NADPH + H+ (R04725, EC 1.3.1.10). Catalysed by enoyl-[acyl-carrier protein] reductase I: C1N55_07925.
21) Dodecanoyl-[acyl-carrier protein] + Malonyl-[acyl-carrier protein] => 3-Oxotetradecanoyl-[acp]. Dodecanoyl-[acyl-carrier protein] + Malonyl-[acyl-carrier protein] <=> 3-Oxotetradecanoyl-[acp] + CO2 + Acyl-carrier protein (R04726, EC 2.3.1.179). Catalysed by 3-oxoacyl-[acyl-carrier-protein] synthase II: fabF, C1N55_03495.
22) 3-Oxotetradecanoyl-[acp] <=> (3R)-3-Hydroxytetradecanoyl-[acyl-carrier protein]. (3R)-3-Hydroxytetradecanoyl-[acyl-carrier protein] + NADP+ <=> 3-Oxotetradecanoyl-[acp] + NADPH + H+ (R04566, EC 1.1.1.100). Catalysed by 3-oxoacyl-[acyl-carrier protein] reductase: C1N55_10860, C1N55_04725, C1N55_10040, C1N55_06070, C1N55_19460, C1N55_11055, C1N55_06585, C1N55_08115, C1N55_08525.
23) (3R)-3-Hydroxytetradecanoyl-[acyl-carrier protein] <=> trans-Tetradec-2-enoyl-[acp]. (3R)-3-Hydroxytetradecanoyl-[acyl-carrier protein] <=> trans-Tetradec-2-enoyl-[acp] + H2O (R04568, EC 4.2.1.59). Catalysed by 3-hydroxyacyl-[acyl-carrier-protein] dehydratase: fabZ.
24) trans-Tetradec-2-enoyl-[acp] <=> Tetradecanoyl-[acp]. Tetradecanoyl-[acp] + NAD+ <=> trans-Tetradec-2-enoyl-[acp] + NADH + H+ (R04966, EC 1.3.1.9). Catalysed by enoyl-[acyl-carrier protein] reductase I: C1N55_07925. Alternatively: Tetradecanoyl-[acp] + NADP+ <=> trans-Tetradec-2-enoyl-[acp] + NADPH + H+ (R04967, EC 1.3.1.10). Catalysed by enoyl-[acyl-carrier protein] reductase I: C1N55_07925.
25) Tetradecanoyl-[acp] + Malonyl-[acyl-carrier protein] => 3-Oxohexadecanoyl-[acp]. Tetradecanoyl-[acp] + Malonyl-[acyl-carrier protein] <=> 3-Oxohexadecanoyl-[acp] + CO2 + Acyl-carrier protein (R04968, EC 2.3.1.179). Catalysed by 3-oxoacyl-[acyl-carrier-protein] synthase II: fabF, C1N55_03495.
26) 3-Oxohexadecanoyl-[acp] <=> (3R)-3-Hydroxypalmitoyl-[acyl-carrier protein]. (3R)-3-Hydroxypalmitoyl-[acyl-carrier protein] + NADP+ <=> 3-Oxohexadecanoyl-[acp] + NADPH + H+ (R04543, EC 1.1.1.100). Catalysed by 3-oxoacyl-[acyl-carrier protein] reductase: C1N55_10860, C1N55_04725, C1N55_10040, C1N55_06070, C1N55_19460, C1N55_11055, C1N55_06585, C1N55_08115, C1N55_08525.
27) (3R)-3-Hydroxypalmitoyl-[acyl-carrier protein] <=> trans-Hexadec-2-enoyl-[acp]. (3R)-3-Hydroxypalmitoyl-[acyl-carrier protein] <=> trans-Hexadec-2-enoyl-[acp] + H2O (R04544, EC 4.2.1.59). Catalysed by 3-hydroxyacyl-[acyl-carrier-protein] dehydratase: fabZ.
28) trans-Hexadec-2-enoyl-[acp] <=> Hexadecanoyl-[acp]. Hexadecanoyl-[acp] + NAD+ <=> trans-Hexadec-2-enoyl-[acp] + NADH + H+ (R04969, EC 1.3.1.9). Catalysed by enoyl-[acyl-carrier protein] reductase I: C1N55_07925. Alternatively: Hexadecanoyl-[acp] + NADP+ <=> trans-Hexadec-2-enoyl-[acp] + NADPH + H+ (R04970, EC 1.3.1.10). Catalysed by enoyl-[acyl-carrier protein] reductase I: C1N55_07925.

Fatty acid biosynthesis, initiation (module M00082, complete in this genome)
1) Acetyl-CoA <=> Malonyl-CoA. ATP + Acetyl-CoA + HCO3- <=> ADP + Orthophosphate + Malonyl-CoA (R00742, EC 6.4.1.2). Catalysed by acetyl-CoA carboxylase, biotin carboxylase subunit: accC (C1N55_11850), C1N55_16375; acetyl-CoA carboxylase carboxyl transferase subunit alpha: C1N55_14100; acetyl-CoA carboxylase carboxyl transferase subunit beta: C1N55_14105; acetyl-CoA carboxylase biotin carboxyl carrier protein: C1N55_11855, C1N55_16370.
2) Malonyl-CoA => Malonyl-[acyl-carrier protein]. Malonyl-CoA + Acyl-carrier protein <=> CoA + Malonyl-[acyl-carrier protein] (R01626, EC 2.3.1.39). Catalysed by [acyl-carrier-protein] S-malonyltransferase: fabD (C1N55_06065).
3) From the substrate of step 1: Acetyl-CoA => Acetyl-[acyl-carrier protein]. Reaction R01624. No gene is listed for this step.
4) Acetyl-[acyl-carrier protein] + Malonyl-[acyl-carrier protein] => Acetoacetyl-[acp]. Reaction R04355 (fabF, C1N55_03495), as in step 1 of module M00083.
Alternative to steps 3-4: Acetyl-CoA + Malonyl-[acyl-carrier protein] => Acetoacetyl-[acp]. Acetyl-CoA + Malonyl-[acyl-carrier protein] <=> Acetoacetyl-[acp] + CoA + CO2 (R10707, EC 2.3.1.180). Catalysed by 3-oxoacyl-[acyl-carrier-protein] synthase III: C1N55_05100, C1N55_08515.

Further reactions
Hexadecanoic acid => Palmitoyl-CoA. ATP + Hexadecanoic acid + CoA <=> AMP + Palmitoyl-CoA + Diphosphate (R01280, EC 6.2.1.3). Catalysed by long-chain-fatty-acid---CoA ligase: C1N55_04740, C1N55_13785, C1N55_16415, C1N55_11085, C1N55_17370.
Acyl-[acyl-carrier protein] + Malonyl-[acyl-carrier protein] => 3-Oxoacyl-[acyl-carrier protein]. Acyl-[acyl-carrier protein] + Malonyl-[acyl-carrier protein] <=> 3-Oxoacyl-[acyl-carrier protein] + CO2 + Acyl-carrier protein (R02768, EC 2.3.1.179). Catalysed by 3-oxoacyl-[acyl-carrier-protein] synthase II: fabF, C1N55_03495.
3-Oxoacyl-[acyl-carrier protein] <=> (3R)-3-Hydroxyacyl-[acyl-carrier protein]. (3R)-3-Hydroxyacyl-[acyl-carrier protein] + NADP+ <=> 3-Oxoacyl-[acyl-carrier protein] + NADPH + H+ (R02767, EC 1.1.1.100). Catalysed by 3-oxoacyl-[acyl-carrier protein] reductase: C1N55_10860, C1N55_04725, C1N55_10040, C1N55_06070, C1N55_19460, C1N55_11055, C1N55_06585, C1N55_08115, C1N55_08525.
(3R)-3-Hydroxyacyl-[acyl-carrier protein] <=> trans-2,3-Dehydroacyl-[acyl-carrier protein]. (3R)-3-Hydroxyacyl-[acyl-carrier protein] <=> trans-2,3-Dehydroacyl-[acyl-carrier protein] + H2O (R10208, EC 4.2.1.59). Catalysed by 3-hydroxyacyl-[acyl-carrier-protein] dehydratase: fabZ.
trans-2,3-Dehydroacyl-[acyl-carrier protein] <=> Acyl-[acyl-carrier protein]. Acyl-[acyl-carrier protein] + NAD+ <=> trans-2,3-Dehydroacyl-[acyl-carrier protein] + NADH + H+ (R01403, EC 1.3.1.9). Catalysed by enoyl-[acyl-carrier protein] reductase I: C1N55_07925.
trans-2,3-Dehydroacyl-[acyl-carrier protein] <=> Acyl-[acyl-carrier protein]. Acyl-[acyl-carrier protein] + NADP+ <=> trans-2,3-Dehydroacyl-[acyl-carrier protein] + NADPH + H+ (R01404, EC 1.3.1.10). Catalysed by enoyl-[acyl-carrier protein] reductase I: C1N55_07925.
Hexadecanoyl-[acp] + Malonyl-[acyl-carrier protein] => 3-Oxostearoyl-[acp]. Hexadecanoyl-[acp] + Malonyl-[acyl-carrier protein] <=> 3-Oxostearoyl-[acp] + Acyl-carrier protein + CO2 (R07762, EC 2.3.1.179). Catalysed by 3-oxoacyl-[acyl-carrier-protein] synthase II: fabF, C1N55_03495.
3-Oxostearoyl-[acp] <=> (3R)-3-Hydroxyoctadecanoyl-[acyl-carrier protein]. 3-Oxostearoyl-[acp] + NADPH + H+ <=> (3R)-3-Hydroxyoctadecanoyl-[acyl-carrier protein] + NADP+ (R07763, EC 1.1.1.100). Catalysed by 3-oxoacyl-[acyl-carrier protein] reductase: C1N55_10860, C1N55_04725, C1N55_10040, C1N55_06070, C1N55_19460, C1N55_11055, C1N55_06585, C1N55_08115, C1N55_08525.
(3R)-3-Hydroxyoctadecanoyl-[acyl-carrier protein] <=> (2E)-Octadecenoyl-[acp]. (3R)-3-Hydroxyoctadecanoyl-[acyl-carrier protein] <=> (2E)-Octadecenoyl-[acp] + H2O (R07764, EC 2.3.1.-, 4.2.1.-). Catalysed by 3-hydroxyacyl-[acyl-carrier-protein] dehydratase: fabZ.
(2E)-Octadecenoyl-[acp] <=> Octadecanoyl-[acyl-carrier protein]. (2E)-Octadecenoyl-[acp] + NADH + H+ <=> Octadecanoyl-[acyl-carrier protein] + NAD+ (R07765, EC 1.3.1.9). Catalysed by enoyl-[acyl-carrier protein] reductase I: C1N55_07925.
Long-chain fatty acid => Long-chain acyl-CoA. ATP + Long-chain fatty acid + CoA <=> AMP + Diphosphate + Long-chain acyl-CoA (R00390, EC 6.2.1.3). Catalysed by long-chain-fatty-acid---CoA ligase: C1N55_04740, C1N55_13785, C1N55_16415, C1N55_11085, C1N55_17370.

Other genes on the map
acpP (C1N55_06075): acyl carrier protein [K02078]

Modules complete in this genome
beta-Oxidation, acyl-CoA synthesis (M00086)
Fatty acid biosynthesis, initiation (M00082)
Fatty acid biosynthesis, elongation (M00083)
